Gut microbiome atlas model msp_0426: Glycerolipid metabolism
Organism: Dialister sp. CAG:486 (metagenomic species pangenome msp_0426)
12 reactions.
The model file names no subsystems; reactions are grouped by the subsystem or pathway that their identifiers have in BiGG, VMH, KEGG or MetaCyc, so a group may be only a fragment of its pathway.

- NADH + H+ + Glycerone => NAD + Glycerol in the cytosol. Glycerol:NAD+ oxidoreductase (EC 1.1.1.6), no gene assigned.
- NADH + H+ + D-Glyceraldehyde => NAD + Glycerol in the cytosol. Glycerol:NAD+ oxidoreductase (EC 1.1.1.1, 1.1.1.2, 1.1.1.21, 1.1.1.72), no gene assigned.
- NADPH + H+ + D-Glyceraldehyde => NADP + Glycerol in the cytosol. Glycerol:NADP+ oxidoreductase (EC 1.1.1.1, 1.1.1.2, 1.1.1.21, 1.1.1.72), no gene assigned.
- H2O + NAD + D-Glyceraldehyde => NADH + 2 H+ + Glycerate in the cytosol. D-Glyceraldehyde:NAD+ oxidoreductase (EC 1.2.1.3), no gene assigned.
- Glycerol-3-phosphate + Acyl-CoA => CoA + 1-Acyl-sn-glycerol 3-phosphate in the cytosol. acyl-CoA:sn-glycerol-3-phosphate 1-O-acyltransferase (EC 2.3.1.15), no gene assigned.
- 1-Acyl-sn-glycerol 3-phosphate + Acyl-CoA => CoA + 1,2-diacyl-sn-glycerol 3-phosphate in the cytosol. 1-acylglycerol-3-phosphate O-acyltransferase (EC 2.3.1.51), no gene assigned.
- H2O + DGDG => Galactose + MGDG in the cytosol. Digalactosyl-diacylglycerol galactohydrolase (EC 3.2.1.22), no gene assigned.
- ATP + 1,2-Diacyl-sn-glycerol => ADP + 1,2-diacyl-sn-glycerol 3-phosphate in the cytosol. ATP:1,2-diacylglycerol 3-phosphotransferase (EC 2.7.1.107), no gene assigned.
- UDP-glucose + 1,2-Diacyl-sn-glycerol <=> UDP + Glcbeta1->3acyl2Gro in the cytosol. UDPglucose:1,2-diacylglycerol 3-D-glucosyltransferase (EC 2.4.1.157), no gene assigned.
- UDP-glucose + Glcbeta1->3acyl2Gro <=> UDP + Diglucosyl-diacylglycerol in the cytosol. Diglucosyl diacylglycerol synthase (EC 2.4.1.-), no gene assigned.
- Phosphatidylglycerol + Diglucosyl-diacylglycerol <=> 1,2-Diacyl-sn-glycerol + Glycerophosphoglycoglycerolipid in the cytosol. Phosphatidylglycerol:membrane-derived-oligosaccharide-D-glucose (EC 2.7.8.20), no gene assigned.
- UDP-6-sulfoquinovose + 1,2-Diacyl-sn-glycerol <=> UDP + SQDG in the cytosol. UDP-sulfoquinovose:diacylglycerol alpha-D-sulfoquinovosyltransferase (EC 2.4.1.-), no gene assigned.